mycolyl-arabinogalactan-peptidoglycan complex biosynthesis in an organism or community that the file does not name
Subsystem of SRR22360836_bin.2 (ParkinsonLab/Chicken_microbiome), a genome-scale metabolic model of an organism or community that the file does not name. It holds 3 reactions and 1 gene.

reaction | equation | compartment | EC | gene rule | PMID
UDPglucose 4-epimerase | UDP-glucose <=> UDP-galactose | cytosol | 5.1.3.2 | k141_89301_3684_4682 | -
UDP-N-acetyl-D-glucosamine 4-epimerase | UDP-N-acetylglucosamine <=> UDP-N-acetyl-D-galactosamine | cytosol | 5.1.3.2 | k141_89301_3684_4682 | -
dTDPglucose 4-epimerase | dTDPglucose <=> dTDP-galactose | cytosol | 5.1.3.2 | k141_89301_3684_4682 | -